CoA synthesis in Streptococcus agalactiae ILRI005
Subsystem of AGORA2 Streptococcus agalactiae ILRI005, a genome-scale metabolic model of Streptococcus agalactiae ILRI005, version 2.01. It holds 10 reactions and 9 genes.

1. 2 dehydropantoate formaldehyde lyase 3 methyl 2 oxobutanoate forming (2DHPL)
   2-Dehydropantoate <=> 3-methyl-2-oxobutanoate + formaldehyde  (cytosol)
   Genes: MSA_RS00310
   MetaNetX MNXR7147

2. acyl-carrier protein synthase (ACPS1), EC 2.7.8.7
   apoprotein + CoA => acyl carrier protein + H+ + adenosine 3,5-bismonophosphate(4-)  (cytosol)
   Genes: MSA_RS08765
   MetaNetX MNXR81542

3. 2-dehydropantoate 2-reductase (DPR), EC 1.1.1.169
   2-Dehydropantoate + H+ + NADPH => NADP+ + (R)-Pantoate  (cytosol)
   Genes: 1309807.3.1378.peg

4. Pantothenate Kinase (PNTK), EC 2.7.1.33
   ATP + (R)-Pantothenate => D-4-Phosphopantothenate + ADP + H+  (cytosol)
   Genes: 1309807.3.983_7.peg
   Rhea 16376; KEGG R03018; MetaNetX MNXR103050

5. Phosphopantothenate-Cysteine Ligase (PPNCL3), EC 6.3.2.-, 6.3.2.5
   D-4-Phosphopantothenate + ATP + L-cysteine => N-((R)-4-Phosphopantothenoyl)-L-cysteine + AMP + H+ + Diphosphate  (cytosol)
   Genes: MSA_RS05750
   Rhea 25159; KEGG R04230; MetaNetX MNXR103120

6. Phosphopantothenoylcysteine Decarboxylase (PPCDC), EC 4.1.1.36
   N-((R)-4-Phosphopantothenoyl)-L-cysteine + H+ => CO2 + Pantetheine 4-phosphate  (cytosol)
   Genes: 1309807.3.1095.peg
   Rhea 16796; KEGG R03269; MetaNetX MNXR103098

7. Phosphopantetheine Adenylyltransferase (Ec 2.7.7.3) (PTPAT)
   ATP + H+ + Pantetheine 4-phosphate => Dephospho-CoA + Diphosphate  (cytosol)
   Genes: 1309807.3.469_15.peg
   MetaNetX MNXR4514

8. Dephospho Coenzyme A Kinase (DPCOAK), EC 2.7.1.24
   ATP + Dephospho-CoA => ADP + CoA + H+  (cytosol)
   Genes: 1309807.3.1515_12.peg
   Rhea 18248; KEGG R00130; MetaNetX MNXR97762

9. ATP:Pantothenate 4-Phosphotransferase (r0578), EC 2.7.1.33
   ATP + pantetheine <=> ADP + H+ + Pantetheine 4-phosphate  (cytosol)
   Genes: 1309807.3.983_7.peg
   MetaNetX MNXR5843

10. (R)-4-Phosphopantothenate:L-Cysteine Ligase Ec:6.3.2.5 (r0671)
   D-4-Phosphopantothenate + CTP + L-cysteine => N-((R)-4-Phosphopantothenoyl)-L-cysteine + CMP + H+ + Diphosphate  (cytosol)
   Genes: 1309807.3.1094.peg
   MetaNetX MNXR4400

Genes: MSA_RS00310, MSA_RS08765, 1309807.3.1515_12.peg, 1309807.3.1378.peg, 1309807.3.983_7.peg, 1309807.3.1095.peg, MSA_RS05750, 1309807.3.469_15.peg, 1309807.3.1094.peg